Staphylococcus aureus subsp. aureus N315 (4less/SysBioProject): Fructose and Mannose Metabolism
Organism: Staphylococcus aureus subsp. aureus N315
7 reactions and 10 genes.

1. D-fructose transport via PEP:Pyr PTS (FRUpts)
   D-Fructose [extracellular space] + Phosphoenolpyruvate [cytosol] => D-Fructose 1-phosphate [cytosol] + Pyruvate [cytosol]
   Genes: SA_RS03735

2. Fructose-1-phosphate kinase (FRUK), EC 2.7.1.56
   ATP + D-Fructose 1-phosphate => ADP + D-Fructose 1,6-bisphosphate + H+  (cytosol)
   Genes: SA_RS03730

3. D-mannose transport via PEP:Pyr PTS (MANpts)
   D-Mannose [extracellular space] + Phosphoenolpyruvate [cytosol] => D-Mannose 6-phosphate [cytosol] + Pyruvate [cytosol]
   Genes: SA_RS13955

4. Mannose-6-phosphate isomerase (MAN6PI), EC 5.3.1.8
   D-Mannose 6-phosphate <=> D-Fructose 6-phosphate  (cytosol)
   Genes: SA_RS11170 or SA_RS13960

5. Phosphomannomutase (PMANM), EC 5.4.2.8
   D-Mannose 1-phosphate <=> D-Mannose 6-phosphate  (cytosol)
   Genes: SA_RS13075

6. Mannitol transport via PEP:Pyr PTS (MNLpts)
   D-Mannitol [extracellular space] + Phosphoenolpyruvate [cytosol] => D-Mannitol 1-phosphate [cytosol] + Pyruvate [cytosol]
   Genes: SA_RS11250 and SA_RS11260

7. D sorbitol dehydrogenase  D fructose producing (SBTD_D2), EC 1.1.1.14, 1.1.1.15
   NAD+ + D-Sorbitol <=> D-Fructose + H+ + NADH  (cytosol)
   Genes: SA_RS01410 or SA_RS01420

Genes: SA_RS03730, SA_RS03735, SA_RS11170, SA_RS13960, SA_RS13955, SA_RS11250, SA_RS11260, SA_RS13075, SA_RS01410, SA_RS01420